Ascorbate and aldarate metabolism in Escherichia coli KTE31
Subsystem of AGORA2 Escherichia coli KTE31, a genome-scale metabolic model of Escherichia coli KTE31, version 2.01. It holds 6 reactions and 4 genes.

reaction | equation | compartment | EC | gene rule | PMID
ASCBPL: L-ascorbate 6-phosphate lactonase | L-ascorbate-6-phosphate + Water -> 3-keto-L-gulonate-6-phosphate + proton | cytosol | 3.1.1.- | WES_RS02320 | -
GALCTD: galactarate dehydratase | D-Galactarate -> 5-Dehydro-4-deoxy-D-glucarate + Water | cytosol | 4.2.1.42 | WES_RS02905 | -
GLCRAL: 5-dehydro-4-deoxyglucarate aldolase | 5-Dehydro-4-deoxy-D-glucarate -> 2-Hydroxy-3-oxopropanoate + Pyruvate | cytosol | 4.1.2.20 | WES_RS02910 | -
2DH3DGLCA: 2-dehydro-3-deoxyglucarate aldolase (EC 4.1.2.20) | 2-Hydroxy-3-oxopropanoate + Pyruvate <-> 2-Dehydro-3-deoxy-D-glucarate | cytosol | 4.1.2.20 | WES_RS02910 | -
GLCRD: glucarate dehydratase | D-glucarate(2-) -> 5-Dehydro-4-deoxy-D-glucarate + Water | cytosol | 4.2.1.40 | WES_RS04845 | -
GLCRHL: D-glucarate hydro-lyase | D-glucarate(2-) -> 2-Dehydro-3-deoxy-D-glucarate + Water | cytosol | 4.2.1.40 | WES_RS04845 | -

Genes: WES_RS02910, WES_RS02320, WES_RS02905, WES_RS04845